# Fructose and mannose metabolism - Bacillus sp. N1-1
KEGG pathway bacn00051
Organism: Bacillus sp. N1-1 (Prokaryotes > Bacteria > Bacilli > Bacillus)
Projected from a reference pathway through KEGG orthologs, so not all of it need apply to this organism.
Only part of this genome's gene assignments is listed here.
Class: Metabolism > Carbohydrate metabolism

Reactions
  GDP-mannose => GDP-4-dehydro-6-deoxy-D-mannose. GDP-mannose <=> GDP-4-dehydro-6-deoxy-D-mannose + H2O (R00888, EC 4.2.1.47). Catalysed by GDPmannose 4,6-dehydratase: gmd (GNK04_20915).
  D-Fructose 6-phosphate => D-Fructose 1,6-bisphosphate. ATP + D-Fructose 6-phosphate <=> ADP + D-Fructose 1,6-bisphosphate (R00756, EC 2.7.1.11). Catalysed by 6-phosphofructokinase 1: pfkA (GNK04_16235).
  D-Fructose 1,6-bisphosphate => D-Fructose 6-phosphate. D-Fructose 1,6-bisphosphate + H2O <=> D-Fructose 6-phosphate + Orthophosphate (R00762, EC 3.1.3.11). Catalysed by fructose-1,6-bisphosphatase II: glpX (GNK04_21685); fructose-1,6-bisphosphatase III: GNK04_12940.
  D-Fructose 1-phosphate => D-Fructose 1,6-bisphosphate. ATP + D-Fructose 1-phosphate <=> ADP + D-Fructose 1,6-bisphosphate (R13203, EC 2.7.1.56). Catalysed by 1-phosphofructokinase: pfkB (GNK04_16605).
  Fructan => D-Fructose. Fructan(n+1) + H2O <=> D-Fructose + Fructan(n) (R00879, EC 3.2.1.80). Catalysed by fructan beta-fructosidase: GNK04_05235.
  D-Allose 6-phosphate <=> D-Allulose 6-phosphate (R09030, EC 5.3.1.6). Catalysed by ribose 5-phosphate isomerase B: rpiB (GNK04_17470), rpiB (GNK04_21605).
  Mannitol => D-Mannitol 1-phosphate. Protein N(pi)-phospho-L-histidine + Mannitol <=> Protein histidine + D-Mannitol 1-phosphate (R02704, EC 2.7.1.197). Catalysed by mannitol PTS system EIICBA or EIICB component: GNK04_01150.
